A KEGG organism pathway
Organism: Brevibacterium sp. BDJS002 (Prokaryotes > Bacteria > Actinomycetota > Brevibacterium)
Projected from a reference pathway through KEGG orthologs, so not all of it need apply to this organism.
Only part of this genome's gene assignments is listed here.

Reaction sequence 1:
(1) Pyruvate + Thiamin diphosphate => 2-(alpha-Hydroxyethyl)thiamine diphosphate. Pyruvate + Thiamin diphosphate <=> 2-(alpha-Hydroxyethyl)thiamine diphosphate + CO2 (R00014, EC 1.2.4.1). Catalysed by pyruvate dehydrogenase E1 component: aceE (PGC08_04570).
(2) 2-(alpha-Hydroxyethyl)thiamine diphosphate + Enzyme N6-(lipoyl)lysine <=> [Dihydrolipoyllysine-residue acetyltransferase] S-acetyldihydrolipoyllysine + Thiamin diphosphate (R03270, EC 1.2.4.1). Catalysed by pyruvate dehydrogenase E1 component: aceE.
(3) [Dihydrolipoyllysine-residue acetyltransferase] S-acetyldihydrolipoyllysine => Acetyl-CoA + Enzyme N6-(dihydrolipoyl)lysine. Acetyl-CoA + Enzyme N6-(dihydrolipoyl)lysine <=> CoA + [Dihydrolipoyllysine-residue acetyltransferase] S-acetyldihydrolipoyllysine (R02569, EC 2.3.1.12). Catalysed by pyruvate dehydrogenase E2 component (dihydrolipoyllysine-residue acetyltransferase): sucB (PGC08_10090).
* Alternative to steps 1-3: Pyruvate => Acetyl-CoA. Pyruvate + CoA + NAD+ <=> Acetyl-CoA + CO2 + NADH + H+ (R00209, EC 1.2.1.104). Catalysed by pyruvate dehydrogenase E1 component: aceE; dihydrolipoyl dehydrogenase: lpdA (PGC08_10095); pyruvate dehydrogenase E2 component (dihydrolipoyllysine-residue acetyltransferase): sucB.
(4) Enzyme N6-(dihydrolipoyl)lysine <=> Enzyme N6-(lipoyl)lysine. Enzyme N6-(dihydrolipoyl)lysine + NAD+ <=> Enzyme N6-(lipoyl)lysine + NADH + H+ (R07618, EC 1.8.1.4). Catalysed by dihydrolipoyl dehydrogenase: lpdA.

Reaction sequence 2:
(1) Octanoyl-[acp] => [Lipoyl-carrier protein E2]-N6-octanoyl-L-lysine. Octanoyl-[acp] + Lipoyl-carrier protein E2 <=> [Lipoyl-carrier protein E2]-N6-octanoyl-L-lysine + Acyl-carrier protein (R12427, EC 2.3.1.181). Catalysed by lipoyl(octanoyl) transferase: lipB (PGC08_10080).
(2) [Lipoyl-carrier protein E2]-N6-octanoyl-L-lysine => Enzyme N6-(dihydrolipoyl)lysine. [Lipoyl-carrier protein E2]-N6-octanoyl-L-lysine + [Fe-S] cluster scaffold protein carrying a [4Fe-4S]2+ cluster + 2 S-Adenosyl-L-methionine + 2 Reduced [2Fe-2S] ferredoxin + 8 H+ <=> Enzyme N6-(dihydrolipoyl)lysine + [Fe-S] cluster scaffold protein + 2 Hydrogen sulfide + 4 Fe2+ + 2 L-Methionine + 2 5'-Deoxyadenosine + 2 Oxidized [2Fe-2S] ferredoxin (R12423, EC 2.8.1.8). Catalysed by lipoyl synthase: lipA (PGC08_10075).
(3) From the substrate of step 1: Octanoyl-[acp] => [Glycine cleavage system H]-N6-octanoyl-L-lysine. Octanoyl-[acp] + Glycine cleavage system H <=> [Glycine cleavage system H]-N6-octanoyl-L-lysine + Acyl-carrier protein (R12428, EC 2.3.1.181). Catalysed by lipoyl(octanoyl) transferase: lipB.
(4) [Glycine cleavage system H]-N6-octanoyl-L-lysine => Dihydrolipoylprotein. [Glycine cleavage system H]-N6-octanoyl-L-lysine + [Fe-S] cluster scaffold protein carrying a [4Fe-4S]2+ cluster + 2 S-Adenosyl-L-methionine + 2 Reduced [2Fe-2S] ferredoxin + 8 H+ <=> Dihydrolipoylprotein + [Fe-S] cluster scaffold protein + 2 Hydrogen sulfide + 4 Fe2+ + 2 L-Methionine + 2 5'-Deoxyadenosine + 2 Oxidized [2Fe-2S] ferredoxin (R12424, EC 2.8.1.8). Catalysed by lipoyl synthase: lipA.

Reaction sequence 3 (genes listed for only part of it):
(1) Glycine + Lipoylprotein <=> [Protein]-S8-aminomethyldihydrolipoyllysine + CO2 (R03425, EC 1.4.4.2). Catalysed by glycine cleavage system P protein (glycine dehydrogenase): gcvP (PGC08_02365).
(2) [Protein]-S8-aminomethyldihydrolipoyllysine + Tetrahydrofolate <=> Dihydrolipoylprotein + 5,10-Methylenetetrahydrofolate + Ammonia. Reaction R04125.
(3) Dihydrolipoylprotein <=> Lipoylprotein. Dihydrolipoylprotein + NAD+ <=> Lipoylprotein + NADH + H+ (R03815, EC 1.8.1.4). Catalysed by dihydrolipoyl dehydrogenase: lpdA.
(4) From the substrate of step 2: Glycine + Tetrahydrofolate => Ammonia + 5,10-Methylenetetrahydrofolate. Glycine + Tetrahydrofolate + NAD+ <=> 5,10-Methylenetetrahydrofolate + Ammonia + CO2 + NADH + H+ (R01221, EC 1.4.1.27). Catalysed by glycine cleavage system P protein (glycine dehydrogenase): gcvP; dihydrolipoyl dehydrogenase: lpdA; glycine cleavage system H protein: gcvH (PGC08_02375), gcvH (PGC08_12030).

Further reactions:
* Links Thiamin diphosphate + 3-Methyl-2-oxobutanoic acid and 2-Methyl-1-hydroxypropyl-ThPP. 3-Methyl-2-oxobutanoic acid + Thiamin diphosphate <=> 2-Methyl-1-hydroxypropyl-ThPP + CO2 (R07599, EC 1.2.4.4). Catalysed by 2-oxoisovalerate dehydrogenase E1 component subunit alpha: pdhA (PGC08_00560), pdhA (PGC08_18405); 2-oxoisovalerate dehydrogenase E1 component subunit beta: PGC08_18400.
* Links 2-Methyl-1-hydroxypropyl-ThPP + Enzyme N6-(lipoyl)lysine and Thiamin diphosphate + [Dihydrolipoyllysine-residue (2-methylpropanoyl)transferase] S-(2-methylpropanoyl)dihydrolipoyllysine. 2-Methyl-1-hydroxypropyl-ThPP + Enzyme N6-(lipoyl)lysine <=> [Dihydrolipoyllysine-residue (2-methylpropanoyl)transferase] S-(2-methylpropanoyl)dihydrolipoyllysine + Thiamin diphosphate (R07600, EC 1.2.4.4). Catalysed by 2-oxoisovalerate dehydrogenase E1 component subunit alpha: pdhA; 2-oxoisovalerate dehydrogenase E1 component subunit beta: PGC08_18400.
* Links Thiamin diphosphate + 4-Methyl-2-oxopentanoate and 3-Methyl-1-hydroxybutyl-ThPP. 4-Methyl-2-oxopentanoate + Thiamin diphosphate <=> 3-Methyl-1-hydroxybutyl-ThPP + CO2 (R07601, EC 1.2.4.4). Catalysed by 2-oxoisovalerate dehydrogenase E1 component subunit alpha: pdhA; 2-oxoisovalerate dehydrogenase E1 component subunit beta: PGC08_18400.
* Links 3-Methyl-1-hydroxybutyl-ThPP + Enzyme N6-(lipoyl)lysine and Thiamin diphosphate + [Dihydrolipoyllysine-residue (2-methylpropanoyl)transferase] S-(3-methylbutanoyl)dihydrolipoyllysine. 3-Methyl-1-hydroxybutyl-ThPP + Enzyme N6-(lipoyl)lysine <=> [Dihydrolipoyllysine-residue (2-methylpropanoyl)transferase] S-(3-methylbutanoyl)dihydrolipoyllysine + Thiamin diphosphate (R07602, EC 1.2.4.4). Catalysed by 2-oxoisovalerate dehydrogenase E1 component subunit alpha: pdhA; 2-oxoisovalerate dehydrogenase E1 component subunit beta: PGC08_18400.
* Links Thiamin diphosphate + (S)-3-Methyl-2-oxopentanoic acid and 2-Methyl-1-hydroxybutyl-ThPP. (S)-3-Methyl-2-oxopentanoic acid + Thiamin diphosphate <=> 2-Methyl-1-hydroxybutyl-ThPP + CO2 (R07603, EC 1.2.4.4). Catalysed by 2-oxoisovalerate dehydrogenase E1 component subunit alpha: pdhA; 2-oxoisovalerate dehydrogenase E1 component subunit beta: PGC08_18400.
* Links 2-Methyl-1-hydroxybutyl-ThPP + Enzyme N6-(lipoyl)lysine and Thiamin diphosphate + [Dihydrolipoyllysine-residue (2-methylpropanoyl)transferase] S-(2-methylbutanoyl)dihydrolipoyllysine. 2-Methyl-1-hydroxybutyl-ThPP + Enzyme N6-(lipoyl)lysine <=> [Dihydrolipoyllysine-residue (2-methylpropanoyl)transferase] S-(2-methylbutanoyl)dihydrolipoyllysine + Thiamin diphosphate (R07604, EC 1.2.4.4). Catalysed by 2-oxoisovalerate dehydrogenase E1 component subunit alpha: pdhA; 2-oxoisovalerate dehydrogenase E1 component subunit beta: PGC08_18400.

This pathway is Lipoic acid metabolism - Brevibacterium sp. BDJS002.
KEGG pathway breb00785
Class: Metabolism > Metabolism of cofactors and vitamins

Modules complete in this genome:
* Pyruvate oxidation, pyruvate => acetyl-CoA (M00307)
* Lipoic acid biosynthesis, plants and bacteria, octanoyl-ACP => dihydrolipoyl-E2/H (M00881)
